biotin biosynthesis from 8-amino-7-oxononanoate I in an organism or community that the file does not name
Subsystem of B_thetaiotaomicron_VPI5482 (cumbof/muODE), a genome-scale metabolic model of an organism or community that the file does not name. It holds 3 reactions and 2 genes.

1. S-Adenosyl-L-methionine:8-amino-7-oxononanoate aminotransferase (rxn02312_c0), EC 2.6.1.62
   S-Adenosyl-L-methionine + 8-Amino-7-oxononanoate ⇌ 7-8-Diaminononanoate + S-Adenosyl-4-methylthio-2-oxobutanoate  (cytosol)
   Genes: NC_004663_1_1479

2. 7,8-Diaminononanoate:carbon-dioxide cyclo-ligase (rxn02277_c0), EC 6.3.3.3
   CO2 + ATP + 7-8-Diaminononanoate → 3 H+ + ADP + Phosphate + Dethiobiotin  (cytosol)
   Genes: NC_004663_1_1483

3. Dethiobiotin:sulfur sulfurtransferase (rxn05927_c0), EC 2.8.1.6
   2 S-Adenosyl-L-methionine + Dethiobiotin + 2 Reducedferredoxin + S → 2 L-Methionine + BIOT + 2 Oxidizedferredoxin + 2 5'-Deoxyadenosine  (cytosol)
   Genes: NC_004663_1_1479

Genes: NC_004663_1_1483, NC_004663_1_1479